SRR9205666.asm1 (Gibbons-Lab/2021_microbiome_course_data): Riboflavin metabolism
Organism: an organism or community that the file does not name
3 reactions and 5 genes.
The model file names no subsystems; reactions are grouped by the subsystem or pathway that their identifiers have in BiGG, VMH, KEGG or MetaCyc, so a group may be only a fragment of its pathway.

1. Acid phosphatase (FMN) (ACP1_FMN), EC 3.1.3.102, 3.1.3.2
   FMN C17H19N4O9P + H2O => Phosphate + Riboflavin C17H20N4O6  (cytosol)
   Genes: k141_100_9 or k141_59_68 or k141_93_106

2. GTP cyclohydrolase II (GTPCII)
   GTP + 3 H2O => 2 5 Diamino 6 hydroxy 4 5 phosphoribosylamino pyrimidine + Formate + 2 H+ + Diphosphate  (cytosol)
   Genes: k141_18_21

3. Diaminohydroxyphosphoribosylaminopyrimidine deaminase (DHPPDA)
   2 5 Diamino 6 hydroxy 4 5 phosphoribosylamino pyrimidine + H2O + H+ => 5-Amino-6-(5'-phosphoribosylamino)uracil + Ammonium  (cytosol)
   Genes: k141_83_117

Genes: k141_100_9, k141_59_68, k141_93_106, k141_83_117, k141_18_21